Lactobacillus taiwanensis strain 601b (Tjmoutinho/Lactobacillus): Pentose phosphate pathway
Organism: Lactobacillus taiwanensis
14 reactions and 13 genes.
The model file names no subsystems; reactions are grouped by the subsystem or pathway that their identifiers have in BiGG, VMH, KEGG or MetaCyc, so a group may be only a fragment of its pathway.

reaction | equation | compartment | EC | gene rule | PMID
rxn00772_c: ATP:D-ribose 5-phosphotransferase | ATP + D-Ribose ⇌ ADP + H+ + ribose-5-phosphate | cytosol | 2.7.1.15 | 508451_._9_._peg_._807 | -
rxn00770_c: ATP:D-ribose-5-phosphate diphosphotransferase | ATP + ribose-5-phosphate ⇌ AMP + H+ + PRPP | cytosol | 2.7.6.1 | 508451_._9_._peg_._1593 or 508451_._9_._peg_._1722 | -
rxn00778_c: D-Ribose 1,5-phosphomutase | Ribose 1-phosphate ⇌ ribose-5-phosphate | cytosol | 5.4.2.2, 5.4.2.7 | 508451_._9_._peg_._1588 | -
rxn01123_c: ATP:2-dehydro-3-deoxy-D-gluconate 6-phosphotransferase | ATP + 2-keto-3-deoxygluconate ⇌ ADP + H+ + 2-Keto-3-deoxy-6-phosphogluconate | cytosol | 2.7.1.178, 2.7.1.45 | 508451_._9_._peg_._2148 | -
rxn08647_c: ATP:(R)-glycerate 2-phosphotransferase | ATP + Glycerate ⇌ ADP + H+ + 2-Phospho-D-glycerate | cytosol | 2.7.1.-, 2.7.1.165, 2.7.1.31 | 508451_._9_._peg_._2020 | -
rxn01987_c: Deoxyribokinase | ADP + H+ + deoxyribose-5-phosphate ⇌ ATP + Thyminose | cytosol | 2.7.1.15 | 508451_._9_._peg_._807 | -
rxn01275_c: ATP:D-Gluconate 6-phosphotransferase | ATP + GLCN ⇌ ADP + H+ + 6-Phospho-D-gluconate | cytosol | 2.7.1.12 | 508451_._9_._peg_._1496 or 508451_._9_._peg_._1496 | -
rxn01115_c: 6-Phospho-D-gluconate:NADP+ 2-oxidoreductase (decarboxylating) | NADP + 6-Phospho-D-gluconate → NADPH + CO2 + D-Ribulose5-phosphate | cytosol | 1.1.1.351, 1.1.1.44 | 508451_._9_._peg_._294 | -
rxn01116_c: D-Ribulose-5-phosphate 3-epimerase | D-Ribulose5-phosphate ⇌ D-Xylulose5-phosphate | cytosol | 5.1.3.1 | 508451_._9_._peg_._2049 or 508451_._9_._peg_._1789 | -
rxn01187_c: D-Xylulose 5-phosphate D-glyceraldehyde-3-phosphate-lyase (adding phosphate; acetyl-phosphate-forming) | Phosphate + D-Xylulose5-phosphate → H2O + Glyceraldehyde3-phosphate + Acetylphosphate | cytosol | 4.1.2.22, 4.1.2.9 | 508451_._9_._peg_._940 | -
rxn01200_c: Sedoheptulose-7-phosphate:D-glyceraldehyde-3-phosphate glycolaldehyde transferase | Glyceraldehyde3-phosphate + Sedoheptulose7-phosphate → ribose-5-phosphate + D-Xylulose5-phosphate | cytosol | 2.2.1.1 | - | -
rxn00777_c: D-ribose-5-phosphate aldose-ketose-isomerase | D-Ribulose5-phosphate → ribose-5-phosphate | cytosol | 5.3.1.6 | - | -
rxn01975_c: beta-D-Glucose-6-phosphate:NADP+ 1-oxoreductase | NADP + beta-D-Glucose 6-phosphate ⇌ NADPH + H+ + 6-phospho-D-glucono-1-5-lactone | cytosol | 1.1.1.49 | 508451_._9_._peg_._1062 | -
rxn01476_c: 6-Phospho-D-glucono-1,5-lactone lactonohydrolase | H2O + 6-phospho-D-glucono-1-5-lactone → H+ + 6-Phospho-D-gluconate | cytosol | 3.1.1.31 | 508451_._9_._peg_._1366 | -

Genes: 508451_._9_._peg_._807, 508451_._9_._peg_._2148, 508451_._9_._peg_._2049, 508451_._9_._peg_._1789, 508451_._9_._peg_._2020, 508451_._9_._peg_._1366, 508451_._9_._peg_._1593, 508451_._9_._peg_._1722, 508451_._9_._peg_._294, 508451_._9_._peg_._940, 508451_._9_._peg_._1496, 508451_._9_._peg_._1062, 508451_._9_._peg_._1588